Sulfur metabolism in Escherichia fergusonii ECD227
Subsystem of AGORA2 Escherichia fergusonii ECD227, a genome-scale metabolic model of Escherichia fergusonii ECD227, version 2.01. It holds 8 reactions and 11 genes.

1. Adenosine phosphosulfate reductase (Menaquinol) (APSRmq), EC 1.8.4.8
   Menaquinol 8 + Phosphoadenosine phosphosulfate -> 2 H+ + Menaquinone 8 + adenosine 3,5-bismonophosphate(4-) + Sulfite  (cytosol)
   Genes: 981367.3.2145_13.peg

2. sulfite reductase (NADPH2) (SULRi), EC 1.8.1.2
   5 H+ + 3 NADPH + Sulfite -> 3 H2O + Hydrogen sulfide + 3 NADP+  (cytosol)
   Genes: 981367.3.327_15.peg or 981367.3.328_14.peg

3. Thiosulfate Sulfurtransferase (THSFST), EC 2.8.1.1
   hydrogen cyanide + thiosulfate(2-) <-> H+ + Sulfite + thiocyanate  (cytosol)
   Genes: ECD227_RS05775
   MetaNetX MNXR68599

4. Sulfate adenyltransferase (SADT2), EC 2.7.7.4
   ATP + GTP + H2O + sulfate -> 5-adenylyl sulfate(2-) + GDP + phosphate + Diphosphate  (cytosol)
   Genes: ECD227_RS19225 and ECD227_RS19230
   MetaNetX MNXR69878

5. Taurine dioxygenase (TAUDO), EC 1.14.11.17
   2-Oxoglutarate + O2 + Taurine -> Aminoacetaldehyde + CO2 + H+ + Sulfite + Succinate  (cytosol)
   Genes: ECD227_RS08840
   MetaNetX MNXR69939

6. FMN-dependent monooxygenase taurine (TFMO2)
   Reduced FMN + O2 + Taurine -> Aminoacetaldehyde + FMN + H2O + H+ + Sulfite  (cytosol)
   Genes: ECD227_RS15985
   MetaNetX MNXR82821

7. AMP,sulfite:thioredoxin-disulfide oxidoreductase(adenosine-5-phosphosulfate-forming) (PAAMOR), EC 1.8.4.10
   H2O + Phosphoadenosine phosphosulfate + Reduced thioredoxin -> AMP + 2 H+ + phosphate + Sulfite + Oxidized thioredoxin  (cytosol)
   Genes: ECD227_RS19280 and unknown gene
   MetaNetX MNXR81713

8. Thioredoxin reductase (EC 1.8.1.9) (TRDRr)
   H+ + NADPH + Oxidized thioredoxin <-> NADP+ + Reduced thioredoxin  (cytosol)
   Genes: ECD227_RS07415 or ECD227_RS16185
   MetaNetX MNXR84310

Genes: 981367.3.2145_13.peg, ECD227_RS19280, ECD227_RS19225, ECD227_RS19230, 981367.3.327_15.peg, 981367.3.328_14.peg, ECD227_RS08840, ECD227_RS15985, ECD227_RS05775, ECD227_RS07415, ECD227_RS16185